Pyrimidine catabolism in Lachnoclostridium nov ERR2221159
Subsystem of AGORA2 Lachnoclostridium nov ERR2221159, a genome-scale metabolic model of Lachnoclostridium nov ERR2221159, version 2.01. It holds 13 reactions and 8 genes.
Reactions are grouped by the subsystem they have in other AGORA2 strains.

1. DCMP Deaminase (DCMPDA), EC 3.5.4.12
   dCMP + H2O + H+ <-> dUMP + Ammonium  (cytoplasm)
   Genes: ERR2221159.contigs.RAST.CDS.2380
   Rhea 22927; KEGG R01663; MetaNetX MNXR97185

2. 5-Nucleotidase (dUMP) (NTD1), EC 3.1.3.5, 3.1.3.89
   dUMP + H2O -> Deoxyuridine + phosphate  (cytoplasm)
   Genes: ERR2221159.contigs.RAST.CDS.1739
   Rhea 29358; KEGG R02102; MetaNetX MNXR102028

3. Dihydropyrimidinase (5, 6-Dihydrouracil) (DHPM1), EC 3.5.2.2
   5,6-dihydrouracil + H2O -> N-carbamoyl-beta-alaninate + H+  (cytoplasm)
   Genes: ERR2221159.contigs.RAST.CDS.172
   Rhea 16124; KEGG R02269; MetaNetX MNXR97432

4. Dihydropyrimidinase (Dihydrothymine) (DHPM2), EC 3.5.2.2
   5,6-dihydrothymine + H2O -> 3-Ureidoisobutyrate + H+  (cytoplasm)
   Genes: ERR2221159.contigs.RAST.CDS.172
   MetaNetX MNXR97433

5. DUTP Diphosphatase (DUTPDP), EC 3.6.1.-, 3.6.1.23, 3.6.1.9
   dUTP + H2O -> dUMP + H+ + Diphosphate  (cytoplasm)
   Genes: ERR2221159.contigs.RAST.CDS.1344
   Rhea 10251; KEGG R02100; MetaNetX MNXR97822

6. 5-Nucleotidase (dCMP) (NTD3), EC 3.1.3.5, 3.1.3.89
   dCMP + H2O -> Deoxycytidine + phosphate  (cytoplasm)
   Genes: ERR2221159.contigs.RAST.CDS.1739
   Rhea 29366; KEGG R01664; MetaNetX MNXR102033

7. Deoxycytidine Deaminase (DCYTD), EC 3.5.4.5
   Deoxycytidine + H2O + H+ -> Deoxyuridine + Ammonium  (cytoplasm)
   Genes: ERR2221159.contigs.RAST.CDS.4700
   Rhea 13436; KEGG R02485; MetaNetX MNXR97207

8. 5-Nucleotidase (CMP) (NTD4), EC 3.1.3.5, 3.1.3.91
   CMP + H2O -> Cytidine + phosphate  (cytoplasm)
   Genes: ERR2221159.contigs.RAST.CDS.1739
   Rhea 29370; KEGG R00511; MetaNetX MNXR102034

9. Cytidine Deaminase (CYTD), EC 3.5.4.5
   Cytidine + H2O + H+ -> Ammonium + Uridine  (cytoplasm)
   Genes: ERR2221159.contigs.RAST.CDS.4700
   Rhea 16072; KEGG R01878; MetaNetX MNXR97039

10. Pyrimidine-Nucleoside Phosphorylase (Uracil) (PYNP2r), EC 2.4.2.2, 2.4.2.3
   phosphate + Uridine <-> alpha-D-Ribose 1-phosphate + uracil  (cytoplasm)
   Genes: ERR2221159.contigs.RAST.CDS.3469 or ERR2221159.contigs.RAST.CDS.4701
   Rhea 24391; KEGG R01876; MetaNetX MNXR103377

11. 5-Nucleotidase (dTMP) (NTD5), EC 3.1.3.35, 3.1.3.5, 3.1.3.89
   dTMP + H2O -> phosphate + Thymidine  (cytoplasm)
   Genes: ERR2221159.contigs.RAST.CDS.1739
   Rhea 11083; KEGG R01569; MetaNetX MNXR102035

12. P1,P4-Bis(5-nucleosyl)-tetraphosphate nucleotidohydrolase (UP4GH), EC 3.6.1.17
   H2O + P1,P4-Bis(5-uridyl) tetraphosphate; UppppU <-> 2 H+ + UMP + UTP  (cytoplasm)
   Genes: ERR2221159.contigs.RAST.CDS.2365
   MetaNetX MNXR73713

13. 5-Nucleotidase (UMP) (NTD2), EC 3.1.3.5
   H2O + UMP -> phosphate + Uridine  (cytoplasm)
   Genes: ERR2221159.contigs.RAST.CDS.1739
   Rhea 29362; KEGG R00963; MetaNetX MNXR102032

Genes: ERR2221159.contigs.RAST.CDS.4700, ERR2221159.contigs.RAST.CDS.2380, ERR2221159.contigs.RAST.CDS.172, ERR2221159.contigs.RAST.CDS.1344, ERR2221159.contigs.RAST.CDS.1739, ERR2221159.contigs.RAST.CDS.3469, ERR2221159.contigs.RAST.CDS.4701, ERR2221159.contigs.RAST.CDS.2365